filtered-Reactions.tbl (DriesClose/Validation-PaRMMoSaHN): thiazole component of thiamine diphosphate biosynthesis II
Organism: an organism or community that the file does not name
4 reactions and 5 genes.

1. 1-Deoxy-D-xylulose-5-phosphate pyruvate-lyase (carboxylating) (rxn03909_c0), EC 2.2.1.7, 4.1.3.37
   H+ + Pyruvate + Glyceraldehyde3-phosphate => CO2 + 1-deoxy-D-xylulose5-phosphate  (cytosol)
   Genes: EGBHEG_22070

2. thiazole synthase (rxn27289_c0), EC 2.8.1.10
   1-deoxy-D-xylulose5-phosphate + C-terminal Gly-NH-CH(2)-C(O)SH residue + Iminoglycine => 2 H2O + (2R,5Z)-4-methyl-5-[2-(phosphonatooxy)ethylidene]-2,5-dihydro-1,3-thiazole-2-carboxylate + C-terminal Gly-Gly residue  (cytosol)
   Genes: EGBHEG_21490

3. RXN-9787 (rxn25837_c0), EC 2.8.1.7
   L-Cysteine + a [ThiI sulfur-carrier protein]-L-cysteine => L-Alanine + a ThiI persulfide  (cytosol)
   Genes: EGBHEG_00500 or EGBHEG_19155 or EGBHEG_20255

4. RXN-9788 (rxn25838_c0), EC 2.8.1.7
   2 Reducedferredoxin + a ThiI persulfide + Adenylated-ThiS-Proteins => AMP + 2 Oxidizedferredoxin + a [ThiI sulfur-carrier protein]-L-cysteine + C-terminal Gly-NH-CH(2)-C(O)SH residue  (cytosol)
   Genes: EGBHEG_00500 or EGBHEG_19155 or EGBHEG_20255

Genes: EGBHEG_22070, EGBHEG_00500, EGBHEG_19155, EGBHEG_20255, EGBHEG_21490